Lactobacillus xiangfangensis strain LMG 26013 (Tjmoutinho/Lactobacillus): Glycolysis / Gluconeogenesis
Organism: Lactiplantibacillus xiangfangensis
22 reactions and 39 genes.
The model file names no subsystems; reactions are grouped by the subsystem or pathway that their identifiers have in BiGG, VMH, KEGG or MetaCyc, so a group may be only a fragment of its pathway.

- ATP + Oxaloacetate -> ADP + CO2 + Phosphoenolpyruvate in the cytosol. ATP:oxaloacetate carboxy-lyase (transphosphorylating;phosphoenolpyruvate-forming) (EC 4.1.1.49), encoded by 942150_._3_._peg_._1734.
- Oxaloacetate + ITP <-> CO2 + Phosphoenolpyruvate + IDP in the cytosol. ITP:oxaloacetate carboxy-lyase (adding ITP; phosphoenolpyruvate-forming) (EC 4.1.1.32), encoded by 942150_._3_._peg_._536.
- ATP + Pyruvate <-> ADP + Phosphoenolpyruvate + H+ in the cytosol. ATP:pyruvate 2-O-phosphotransferase (EC 2.7.1.40), encoded by 942150_._3_._peg_._741.
- 2-Phospho-D-glycerate <-> H2O + Phosphoenolpyruvate in the cytosol. 2-phospho-D-glycerate hydro-lyase (phosphoenolpyruvate-forming) (EC 4.2.1.11), encoded by 942150_._3_._peg_._210.
- H2O + Salicin-6P -> beta-D-Glucose 6-phosphate + Saligenin in the cytosol. Salicin 6-phosphate glucohydrolase (EC 3.2.1.86), encoded by (942150_._3_._peg_._1149 or 942150_._3_._peg_._1268 or 942150_._3_._peg_._1936 or 942150_._3_._peg_._2345 or 942150_._3_._peg_._2747 or 942150_._3_._peg_._942 or 942150_._3_._peg_._943) or (942150_._3_._peg_._1149 or 942150_._3_._peg_._1268 or 942150_._3_._peg_._1936 or 942150_._3_._peg_._2345 or 942150_._3_._peg_._2747 or 942150_._3_._peg_._942 or 942150_._3_._peg_._943).
- beta-D-Glucose 6-phosphate <-> D-fructose-6-phosphate in the cytosol. beta-D-Glucose 6-phosphate ketol-isomerase (EC 5.3.1.9), encoded by 942150_._3_._peg_._1540.
- ATP + beta-D-Glucose <-> ADP + H+ + beta-D-Glucose 6-phosphate in the cytosol. ATP:beta-D-glucose 6-phosphotransferase (EC 2.7.1.1, 2.7.1.2), encoded by 942150_._3_._peg_._480.
- D-glucose-6-phosphate <-> beta-D-Glucose 6-phosphate in the cytosol. alpha-D-Glucose 6-phosphate ketol-isomerase (EC 5.1.3.15, 5.3.1.9), encoded by 942150_._3_._peg_._1540.
- NAD + Phosphate + Glyceraldehyde3-phosphate <-> NADH + H+ + 1,3-Bisphospho-D-glycerate in the cytosol. D-Glyceraldehyde-3-phosphate:NAD+ oxidoreductase(phosphorylating) (EC 1.2.1.12, 1.2.1.59), encoded by 942150_._3_._peg_._213.
- ATP + 3-Phosphoglycerate <-> ADP + 1,3-Bisphospho-D-glycerate in the cytosol. ATP:3-phospho-D-glycerate 1-phosphotransferase (EC 2.7.2.3), encoded by 942150_._3_._peg_._212.
- H+ + 1,3-Bisphospho-D-glycerate <-> DPG in the cytosol. 3-phospho-D-glycerate 1,2-phosphomutase (EC 5.4.2.1, 5.4.2.4), encoded by 942150_._3_._peg_._231.
- Oxaloacetate + GTP -> CO2 + GDP + Phosphoenolpyruvate in the cytosol. GTP:oxaloacetate carboxy-lyase (adding GTP;phosphoenolpyruvate-forming) (EC 4.1.1.32), encoded by 942150_._3_._peg_._536.
- NAD + L-Lactate <-> NADH + Pyruvate + H+ in the cytosol. (S)-Lactate:NAD+ oxidoreductase (EC 1.1.1.27), encoded by (942150_._3_._peg_._1026 or 942150_._3_._peg_._1464 or 942150_._3_._peg_._2200 or 942150_._3_._peg_._2434 or 942150_._3_._peg_._2773 or 942150_._3_._peg_._2875) or (942150_._3_._peg_._1026 or 942150_._3_._peg_._1464 or 942150_._3_._peg_._2200 or 942150_._3_._peg_._2434 or 942150_._3_._peg_._2773 or 942150_._3_._peg_._2875).
- Pyruvate + TPP + H+ -> CO2 + 2-Hydroxyethyl-ThPP in the cytosol. pyruvate:thiamin diphosphate acetaldehydetransferase (decarboxylating) (EC 1.2.4.1, 2.2.1.6, 4.1.1.1), encoded by 942150_._3_._peg_._2500 or (942150_._3_._peg_._32 and 942150_._3_._peg_._33).
- Lipoamide + 2-Hydroxyethyl-ThPP <-> TPP + S-Acetyldihydrolipoamide in the cytosol. 2-(alpha-Hydroxyethyl)thiamine diphosphate:lipoamide (EC 1.2.4.1), encoded by 942150_._3_._peg_._32 and 942150_._3_._peg_._33.
- Acetyl-CoA + Dihydrolipoamide <-> CoA + S-Acetyldihydrolipoamide in the cytosol. acetyl-CoA:enzyme N6-(dihydrolipoyl)lysine S-acetyltransferase (EC 2.3.1.12), encoded by 942150_._3_._peg_._31.
- Glyceraldehyde3-phosphate <-> Glycerone-phosphate in the cytosol. D-glyceraldehyde-3-phosphate aldose-ketose-isomerase (EC 5.3.1.1), encoded by 942150_._3_._peg_._211.
- H2O + Arbutin-6P -> Quinol + beta-D-Glucose 6-phosphate in the cytosol. Arbutin 6-phosphate glucohydrolase (EC 3.2.1.86), encoded by (942150_._3_._peg_._1149 or 942150_._3_._peg_._1268 or 942150_._3_._peg_._1936 or 942150_._3_._peg_._2345 or 942150_._3_._peg_._2747 or 942150_._3_._peg_._942 or 942150_._3_._peg_._943) or (942150_._3_._peg_._1149 or 942150_._3_._peg_._1268 or 942150_._3_._peg_._1936 or 942150_._3_._peg_._2345 or 942150_._3_._peg_._2747 or 942150_._3_._peg_._942 or 942150_._3_._peg_._943).
- 2-Phospho-D-glycerate <-> 3-Phosphoglycerate in the cytosol. 2-Phospho-D-glycerate 2,3-phosphomutase (EC 5.4.2.1, 5.4.2.11, 5.4.2.12), encoded by 942150_._3_._peg_._1995 or 942150_._3_._peg_._321.
- NAD + Ethanol <-> NADH + H+ + Acetaldehyde in the cytosol. Ethanol:NAD+ oxidoreductase (EC 1.1.1.1, 1.1.1.71), encoded by (942150_._3_._peg_._1245 or 942150_._3_._peg_._2021 or 942150_._3_._peg_._2755 or 942150_._3_._peg_._680) or (942150_._3_._peg_._1245 or 942150_._3_._peg_._2021 or 942150_._3_._peg_._2755 or 942150_._3_._peg_._680).
- Glucose-1-phosphate <-> D-glucose-6-phosphate in the cytosol. alpha-D-Glucose 1-phosphate 1,6-phosphomutase (EC 5.4.2.2, 5.4.2.5), encoded by 942150_._3_._peg_._2058 or 942150_._3_._peg_._8.
- D-Glucose <-> beta-D-Glucose in the cytosol. D-glucose 1-epimerase (EC 5.1.3.3), encoded by 942150_._3_._peg_._1597 or 942150_._3_._peg_._181 or 942150_._3_._peg_._1900 or 942150_._3_._peg_._7.